CoA synthesis in Streptococcus mutans TCI 294
Subsystem of AGORA2 Streptococcus mutans TCI 294, a genome-scale metabolic model of Streptococcus mutans TCI 294, version 2.01. It holds 11 reactions and 11 genes.

reaction | equation | compartment | EC | gene rule | PMID
acyl-carrier protein synthase | apoprotein + CoA => acyl carrier protein + H+ + adenosine 3,5-bismonophosphate(4-) | cytosol | 2.7.8.7 | KCE_RS0108200 | -
3-methyl-2-oxobutanoate hydroxymethyltransferase | 3-methyl-2-oxobutanoate + H2O + 5,10-Methylenetetrahydrofolate => 2-Dehydropantoate + 5,6,7,8-Tetrahydrofolate | cytosol | 2.1.2.11 | - | -
2 dehydropantoate 2 reductase | 2-Dehydropantoate + H+ + NADPH <=> NADP+ + (R)-Pantoate | cytosol | 1.1.1.169 | (KCE_RS0101015 or ilvC [WP_002262760.1]) or WP_019321158.1 or WP_019321158.1 | -
pantothenate synthase | beta-alanine + ATP + (R)-Pantoate => AMP + H+ + (R)-Pantothenate + Diphosphate | cytosol | 6.3.2.1 | - | -
Pantothenate Kinase | ATP + (R)-Pantothenate => D-4-Phosphopantothenate + ADP + H+ | cytosol | 2.7.1.33 | KCE_RS0105090 or KCE_RS0105090 | -
Phosphopantothenate-Cysteine Ligase | D-4-Phosphopantothenate + ATP + L-cysteine => N-((R)-4-Phosphopantothenoyl)-L-cysteine + AMP + H+ + Diphosphate | cytosol | 6.3.2.-, 6.3.2.5 | KCE_RS0104845 | -
Phosphopantothenoylcysteine Decarboxylase | N-((R)-4-Phosphopantothenoyl)-L-cysteine + H+ => CO2 + Pantetheine 4-phosphate | cytosol | 4.1.1.36 | (WP_002264265.1 or KCE_RS0104850) and KCE_RS0104845 | -
Phosphopantetheine Adenylyltransferase (Ec 2.7.7.3) | ATP + H+ + Pantetheine 4-phosphate => Dephospho-CoA + Diphosphate | cytosol | - | KCE_RS0102335 | -
Dephospho Coenzyme A Kinase | ATP + Dephospho-CoA => ADP + CoA + H+ | cytosol | 2.7.1.24 | WP_019315432.1 or KCE_RS0107210 | -
ATP:Pantothenate 4-Phosphotransferase | ATP + pantetheine <=> ADP + H+ + Pantetheine 4-phosphate | cytosol | 2.7.1.33 | KCE_RS0105090 | -
(R)-4-Phosphopantothenate:L-Cysteine Ligase Ec:6.3.2.5 | D-4-Phosphopantothenate + CTP + L-cysteine => N-((R)-4-Phosphopantothenoyl)-L-cysteine + CMP + H+ + Diphosphate | cytosol | 6.3.2.5 | KCE_RS0104845 | -